Path2Models BMID000000141675: D-Glutamine and D-glutamate metabolism
Organism: Streptomyces sp. SirexAA-E
6 reactions and 25 genes.
The model assigns no subsystems; reactions are grouped by the KEGG pathway of their KEGG reaction, so a group may be only a fragment of its pathway. Arrows are two-way because the pipeline did not curate directions.

1. UDP-N-acetylmuramoyl-L-alanine:D-glutamate ligase(ADP-forming), EC 6.3.2.9
   H(+) + ADP + phosphate + UDP-N-acetylmuramoyl-L-alanyl-D-glutamate(4-) <-> UDP-N-acetylmuramoyl-L-alaninate(3-) + ATP + D-glutamate  (intracellular)
   Genes: SACTE_1515 or MetaCyc_GHMW_1531_MONOMER

2. glutamate racemase, EC 5.1.1.3
   L-glutamate <-> D-glutamate  (intracellular)
   Genes: SACTE_0468 or MetaCyc_GHMW_469_MONOMER

3. UDP-N-acetylmuramate:L-alanine ligase (ADP-forming), EC 6.3.2.8
   H(+) + UDP-N-acetylmuramoyl-L-alaninate(3-) + ADP + phosphate <-> ATP + L-alanine zwitterion + UDP-N-acetyl-alpha-D-muramate  (intracellular)
   Genes: SACTE_5287 or MetaCyc_GHMW_5369_MONOMER

4. L-Glutamine amidohydrolase, EC 1.4.1.13, 1.4.7.1, 3.5.1.2, 3.5.1.38, 4.3.3.6, 6.3.5.4, 6.3.5.5
   H2O + L-glutamine zwitterion <-> NH4(+) + L-glutamate  (intracellular)
   Genes: SACTE_1034 or SACTE_1619 or SACTE_1629 or SACTE_1676 or MetaCyc_GHMW_891_MONOMER or MetaCyc_GHMW_2296_MONOMER or MetaCyc_GHMW_3607_MONOMER or MetaCyc_GHMW_3888_MONOMER or MetaCyc_GHMW_4254_MONOMER or MetaCyc_GHMW_6427_MONOMER or MetaCyc_GHMW_892_MONOMER or MetaCyc_GHMW_1466_MONOMER or MetaCyc_GHMW_6091_MONOMER

5. L-glutamate:NAD+ oxidoreductase (deaminating), EC 1.4.1.2, 1.4.1.3, 1.4.1.4
   H2O + NAD(+) + L-glutamate <-> H(+) + NADH(2-) + NH4(+) + 2-oxoglutarate  (intracellular)
   Genes: SACTE_2468 or SACTE_4198 or SACTE_1449 or SACTE_1450 or MetaCyc_GHMW_2501_MONOMER

6. L-Glutamate:NADP+ oxidoreductase (deaminating), EC 1.4.1.13, 1.4.1.2, 1.4.1.3, 1.4.1.4
   H2O + NADP(+) + L-glutamate <-> H(+) + NH4(+) + 2-oxoglutarate + NADPH  (intracellular)
   Genes: SACTE_4198 or SACTE_1449 or SACTE_1450 or SACTE_2468 or MetaCyc_GHMW_4271_MONOMER